Cardiolipin Biosynthesis CL(a-13:0/i-12:0/a-17:0/a-21:0)[rac] (SMP0553087)

Organism: Bos taurus
Category: Metabolite Pathway / Metabolic
Propagated by homology from SMP0375354

Description
Cardiolipin (CL) is an important component of the inner mitochondrial membrane where it constitutes about 20% of the total lipid composition. It is essential for the optimal function of numerous enzymes that are involved in mitochondrial energy metabolism (Wikipedia). Cardiolipin biosynthesis occurs mainly in the mitochondria, but there also exists an alternative synthesis route for CDP-diacylglycerol that takes place in the endoplasmic reticulum. This second route may supplement this pathway. All membrane-localized enzymes are coloured dark green in the image. First, dihydroxyacetone phosphate (or glycerone phosphate) from glycolysis is used by the cytosolic enzyme glycerol-3-phosphate dehydrogenase [NAD(+)] to synthesize sn-glycerol 3-phosphate. Second, the mitochondrial outer membrane enzyme glycerol-3-phosphate acyltransferase esterifies an acyl-group to the sn-1 position of sn-glycerol 3-phosphate to form 1-acyl-sn-glycerol 3-phosphate (lysophosphatidic acid or LPA). Third, the enzyme 1-acyl-sn-glycerol-3-phosphate acyltransferase converts LPA into phosphatidic acid (PA or 1,2-diacyl-sn-glycerol 3-phosphate) by esterifying an acyl-group to the sn-2 position of the glycerol backbone. PA is then transferred to the inner mitochondrial membrane to continue cardiolipin synthesis. Fourth, magnesium-dependent phosphatidate cytidylyltransferase catalyzes the conversion of PA into CDP-diacylglycerol. Fifth, CDP-diacylglycerol--glycerol-3-phosphate 3-phosphatidyltransferase synthesizes phosphatidylglycerophosphate (PGP). Sixth, phosphatidylglycerophosphatase and protein-tyrosine phosphatase dephosphorylates PGP to form phosphatidylglycerol (PG). Last, cardiolipin synthase catalyzes the synthesis of cardiolipin by transferring a phosphatidyl group from a second CDP-diacylglycerol to PG. It requires a divalent metal cation cofactor.

Reactions among these elements
1. Dihydroxyacetone phosphate + NADH => Glycerol 3-phosphate + NAD; catalyst: Glycerol-3-phosphate dehydrogenase [NAD(+)], cytoplasmic (GPD1)
2. Anteisotridecanoyl-CoA + Glycerol 3-phosphate => Coenzyme A + LysoPA(a-13:0/0:0); catalyst: Glycerol-3-phosphate acyltransferase
3. LysoPA(a-13:0/0:0) + Isododecanoyl-CoA => PA(a-13:0/i-12:0) + Coenzyme A; catalyst: 1-Acyl-sn-glycerol-3-phosphate acyltransferase epsilon
4. Cytidine triphosphate + PA(a-13:0/i-12:0) => Pyrophosphate + CDP-DG(a-13:0/i-12:0); catalyst: Phosphatidate cytidylyltransferase 2
5. CDP-DG(a-13:0/i-12:0) + Glycerol 3-phosphate => PGP(a-13:0/i-12:0) + Cytidine monophosphate; catalyst: CDP-diacylglycerol--glycerol-3-phosphate 3-phosphatidyltransferase, mitochondrial

Proteins
Glycerol-3-phosphate dehydrogenase [NAD(+)], cytoplasmic (GPD1, Q5EA88); Glycerol-3-phosphate dehydrogenase [NAD(+)], cytoplasmic (GPD1, Q2HJE6); Phosphatidate cytidylyltransferase 2 (CDS2, A0JNC1); CDP-diacylglycerol--glycerol-3-phosphate 3-phosphatidyltransferase, mitochondrial (PGS1, Q2KJ28); Glycerol-3-phosphate acyltransferase; 1-Acyl-sn-glycerol-3-phosphate acyltransferase epsilon; Phosphatidylglycerophosphatase and protein-tyrosine phosphatase 1; Cardiolipin synthase

Genes in the diagram
GPAM, AGPAT4, PTPMT1, CRLS1

Metabolites
Anteisotridecanoyl-CoA; CDP-DG(a-13:0/i-12:0); CDP-DG(a-17:0/a-21:0); Coenzyme A; Cytidine monophosphate; Cytidine triphosphate; Dihydroxyacetone phosphate; Glycerol 3-phosphate; Hydrogen Ion; Isododecanoyl-CoA; LysoPA(a-13:0/0:0); NAD; NADH; PA(a-13:0/i-12:0); PG(16:0/16:0); PGP(a-13:0/i-12:0); Phosphate; Pyrophosphate; Water

References
PMID 16305752, PMID 16276094, PMID 19393038